Menaquinone and Phylloquinone Biosynthesis in Bacillus subtilis subsp. subtilis str. 168
Subsystem of Bacillus subtilis subsp. subtilis str. 168 SEED model (ModelSEED/ProjectNotebooks), a genome-scale metabolic model of Bacillus subtilis subsp. subtilis str. 168. It holds 7 reactions and 8 genes.

reaction | equation | compartment | EC | gene rule | PMID
rxn01258: Chorismate hydroxymutase | Chorismate <-> Isochorismate | cytosol | 5.4.4.2 | (peg.3086) or (peg.3205) | -
rxn11702: 2-succinyl-5-enolpyruvyl-6-hydroxy-3-cyclohexene-1-carboxylate | 2-Oxoglutarate + H+ + Isochorismate -> CO2 + 2-Succinyl-5-enolpyruvyl-6-hydroxy-3-cyclohexene-1-carboxylate | cytosol | 2.2.1.9 | peg.3085 | -
rxn11703: 2-succinyl-6-hydroxy-2,4-cyclohexadiene-1-carboxylate synthase | 2-Succinyl-5-enolpyruvyl-6-hydroxy-3-cyclohexene-1-carboxylate -> Pyruvate + SHCHC | cytosol | 4.2.99.20 | peg.3084 | -
rxn04673 | 1-4-Dihydroxy-2-naphthoate + Phytyl diphosphate -> CO2 + PPi + H+ + Demethylphylloquinone | cytosol | 2.5.1.- | peg.3854 | -
rxn04674 | S-Adenosyl-L-methionine + Demethylphylloquinone -> S-Adenosyl-homocysteine + H+ + Vitamin K1 | cytosol | 2.1.1.- | peg.2279 | -
rxn02831: O-Succinylbenzoate:CoA ligase (AMP-forming) | ATP + CoA + H+ + Succinylbenzoate -> PPi + AMP + Succinylbenzoyl-CoA | cytosol | 6.2.1.26 | peg.3082 | -
rxn05024 | H+ + Succinylbenzoyl-CoA -> H2O + 1,4-Dihydroxy-2-naphthoyl-CoA | cytosol | 4.1.3.36 | peg.3083 | -

Genes: peg.3086, peg.3205, peg.2279, peg.3085, peg.3084, peg.3083, peg.3854, peg.3082